One subsystem of ah2.chip8.200301_constrained (YahyaFarooqi/AntiGEM), a genome-scale metabolic model of Bacillus subtilis subsp. subtilis str. 168: 3 reactions and 3 genes.
The model file names no subsystems; reactions are grouped by the subsystem or pathway that their identifiers have in BiGG, VMH, KEGG or MetaCyc, so a group may be only a fragment of its pathway.

1. Malic enzyme (NADP), EC 1.1.1.40
   L-Malate + NADP+ -> CO2 + NADPH + Pyruvate  (cytosol)
   Genes: maeB

2. Inorganic diphosphatase, EC 3.6.1.1
   H2O + Diphosphate -> H+ + 2 Phosphate  (cytosol)
   Genes: ppaC

3. Phosphoenolpyruvate carboxykinase, EC 4.1.1.49
   ATP + Oxaloacetate -> ADP + CO2 + Phosphoenolpyruvate  (cytosol)
   Genes: pckA

Genes: maeB, ppaC, pckA

Subsystem: Anaplerotic Reactions